PJ (cumbof/muODE): CDP-6-deoxy-D-gulose biosynthesis
Organism: an organism or community that the file does not name
5 reactions and 1 gene.

1. alpha-D-Glucose 1-phosphate 1,6-phosphomutase, EC 5.4.2.2
   Glucose-1-phosphate <-> D-glucose-6-phosphate  (cytosol)
   Genes: CP102285_1_363
   KEGG R08639; MetaNetX MNXR102548

2. D-Ribose 1,5-phosphomutase, EC 5.4.2.2
   Ribose 1-phosphate <-> ribose-5-phosphate  (cytosol)
   Genes: CP102285_1_363
   MetaNetX MNXR106810

3. alpha-D-Hexose 1-phosphate 1,6-phosphomutase, EC 5.4.2.2
   alpha-D-Hexose 1-phosphate <-> alpha-D-Hexose 6-phosphate  (cytosol)
   Genes: CP102285_1_363
   KEGG R03319; MetaNetX MNXR108091

4. alpha-D-glucose 1,6-phosphomutase, EC 5.4.2.2
   Glucose-1-phosphate <-> beta-D-Glucose 6-phosphate  (cytosol)
   Genes: CP102285_1_363

5. D-Ribose 1,5-phosphomutase, EC 5.4.2.2
   Ribose 1-phosphate <-> alpha-D-Ribose 5-phosphate  (cytosol)
   Genes: CP102285_1_363